Cardiolipin Biosynthesis CL(18:1(11Z)/18:2(9Z,12Z)/22:6(4Z,7Z,10Z,13Z,16Z,19Z)/18:2(9Z,12Z)) (SMP0028713, PW029590)

Organism: Homo sapiens
Category: Metabolic

Description:
Cardiolipin (CL) is an important component of the inner mitochondrial membrane where it constitutes about 20% of the total lipid composition. It is essential for the optimal function of numerous enzymes that are involved in mitochondrial energy metabolism. (Wikipedia) Cardiolipin biosynthesis occurs mainly in the mitochondria, but there also exists an alternative synthesis route for CDP-diacylglycerol that takes place in the endoplasmic reticulum. This second route may supplement this pathway. All membrane-localized enzymes are coloured dark green in the image. First, dihydroxyacetone phosphate (or glycerone phosphate) from glycolysis is used by the cytosolic enzyme glycerol-3-phosphate dehydrogenase [NAD(+)] to synthesize sn-glycerol 3-phosphate. Second, the mitochondrial outer membrane enzyme glycerol-3-phosphate acyltransferase esterifies an acyl-group to the sn-1 position of sn-glycerol 3-phosphate to form 1-acyl-sn-glycerol 3-phosphate (lysophosphatidic acid or LPA). Third, the enzyme 1-acyl-sn-glycerol-3-phosphate acyltransferase converts LPA into phosphatidic acid (PA or 1,2-diacyl-sn-glycerol 3-phosphate) by esterifying an acyl-group to the sn-2 position of the glycerol backbone. PA is then transferred to the inner mitochondrial membrane to continue cardiolipin synthesis. Fourth, magnesium-dependent phosphatidate cytidylyltransferase catalyzes the conversion of PA into CDP-diacylglycerol. Fifth, CDP-diacylglycerol--glycerol-3-phosphate 3-phosphatidyltransferase synthesizes phosphatidylglycerophosphate (PGP). Sixth, phosphatidylglycerophosphatase and protein-tyrosine phosphatase dephosphorylates PGP to form phosphatidylglycerol (PG). Last, cardiolipin synthase catalyzes the synthesis of cardiolipin by transferring a phosphatidyl group from a second CDP-diacylglycerol to PG. It requires a divalent metal cation cofactor.

Reactions:
1. NADH + Dihydroxyacetone phosphate + Hydrogen Ion => NAD + Glycerol 3-phosphate; catalyst: Glycerol-3-phosphate dehydrogenase [NAD(+)], cytoplasmic (GPD1)
2. Glycerol 3-phosphate + cis-Vaccenoyl-CoA => Coenzyme A + LPA(18:1(11Z)/0:0); catalyst: Glycerol-3-phosphate acyltransferase 1, mitochondrial (GPAM)
3. Linoleoyl-CoA + LPA(18:1(11Z)/0:0) => Coenzyme A + PA(18:1(11Z)/18:2(9Z,12Z)); catalyst: 1-acyl-sn-glycerol-3-phosphate acyltransferase epsilon (AGPAT5)
4. PA(18:1(11Z)/18:2(9Z,12Z)) + Cytidine triphosphate => CDP-DG(18:1(11Z)/18:2(9Z,12Z)) + Pyrophosphate; catalyst: Phosphatidate cytidylyltransferase 2 (CDS2); EC 2.7.7.41
5. CDP-DG(18:1(11Z)/18:2(9Z,12Z)) + Glycerol 3-phosphate => Cytidine monophosphate + PGP(18:1(11Z)/18:2(9Z,12Z)); catalyst: CDP-diacylglycerol--glycerol-3-phosphate 3-phosphatidyltransferase, mitochondrial (PGS1); EC 2.7.8.5
6. PGP(18:1(11Z)/18:2(9Z,12Z)) + Water => PG(18:1(11Z)/18:2(9Z,12Z)) + Phosphate; catalyst: Phosphatidylglycerophosphatase and protein-tyrosine phosphatase 1 (PTPMT1)
7. CDP-DG(22:6(4Z,7Z,10Z,13Z,16Z,19Z)/18:2(9Z,12Z)) + PG(18:1(11Z)/18:2(9Z,12Z)) => Cytidine monophosphate + CL(18:1(11Z)/18:2(9Z,12Z)/22:6(4Z,7Z,10Z,13Z,16Z,19Z)/18:2(9Z,12Z)); catalyst: Cardiolipin synthase (CRLS1)

Linked pathways:
Glycolysis via Dihydroxyacetone phosphate

Proteins:
Phosphatidate cytidylyltransferase 2 (CDS2, O95674); Cardiolipin synthase (CRLS1, Q9UJA2); CDP-diacylglycerol--glycerol-3-phosphate 3-phosphatidyltransferase, mitochondrial (PGS1, Q32NB8); Glycerol-3-phosphate acyltransferase 1, mitochondrial (GPAM, Q9HCL2); Glycerol-3-phosphate dehydrogenase [NAD(+)], cytoplasmic (GPD1, P21695); Phosphatidylglycerophosphatase and protein-tyrosine phosphatase 1 (PTPMT1, Q8WUK0); 1-acyl-sn-glycerol-3-phosphate acyltransferase epsilon (AGPAT5, Q9NUQ2)

Metabolites:
CDP-DG(18:1(11Z)/18:2(9Z,12Z)); CDP-DG(22:6(4Z,7Z,10Z,13Z,16Z,19Z)/18:2(9Z,12Z)); CL(18:1(11Z)/18:2(9Z,12Z)/22:6(4Z,7Z,10Z,13Z,16Z,19Z)/18:2(9Z,12Z)); Coenzyme A; Cytidine monophosphate; Cytidine triphosphate; Dihydroxyacetone phosphate; Glycerol 3-phosphate; Hydrogen Ion; LPA(18:1(11Z)/0:0); Linoleoyl-CoA; NAD; NADH; PA(18:1(11Z)/18:2(9Z,12Z)); PG(18:1(11Z)/18:2(9Z,12Z)); PGP(18:1(11Z)/18:2(9Z,12Z)); Phosphate; Pyrophosphate; Water; cis-Vaccenoyl-CoA

References:
PMID 16678169, PMID 21173190, PMID 22409430, PMID 18238778, PMID 16460752, PMID 24549054, PMID 7772607, PMID 14702039, PMID 17974005